Oxidative Phosphorylation in an organism or community that the file does not name
Subsystem of E_coli_K12_iJO1366 (ankueken/SCC), a genome-scale metabolic model of an organism or community that the file does not name. It holds 120 reactions and 88 genes.

reaction | equation | compartment | EC | gene rule | PMID
ATPS4rpp_k1: ATP synthase (four protons for one ATP) (periplasm)_k1 | ADP [cytosol] + Phosphate [cytosol] + 4 H+ [periplasm] + Enzyme_GPR_4 => Enzyme_GPR_4_complex | several | 3.6.3.14 | ((b3736 and b3737 and b3738) and (b3731 and b3732 and b3733 and b3734 and b3735) and b3739) or ((b3736 and b3737 and b3738) and (b3731 and b3732 and b3733 and b3734 and b3735)) | -
ATPS4rpp_k1_rev: ATP synthase (four protons for one ATP) (periplasm)_k1 | Enzyme_GPR_4_complex => ADP [cytosol] + Phosphate [cytosol] + 4 H+ [periplasm] + Enzyme_GPR_4 | several | 3.6.3.14 | ((b3736 and b3737 and b3738) and (b3731 and b3732 and b3733 and b3734 and b3735) and b3739) or ((b3736 and b3737 and b3738) and (b3731 and b3732 and b3733 and b3734 and b3735)) | -
ATPS4rpp_k2_rev: ATP synthase (four protons for one ATP) (periplasm)_k2 | ATP [cytosol] + 3 H+ [cytosol] + H2O [cytosol] + Enzyme_GPR_4 => Enzyme_GPR_4_complex | several | 3.6.3.14 | ((b3736 and b3737 and b3738) and (b3731 and b3732 and b3733 and b3734 and b3735) and b3739) or ((b3736 and b3737 and b3738) and (b3731 and b3732 and b3733 and b3734 and b3735)) | -
ATPS4rpp_k2: ATP synthase (four protons for one ATP) (periplasm)_k2 | Enzyme_GPR_4_complex => ATP [cytosol] + 3 H+ [cytosol] + H2O [cytosol] + Enzyme_GPR_4 | several | 3.6.3.14 | ((b3736 and b3737 and b3738) and (b3731 and b3732 and b3733 and b3734 and b3735) and b3739) or ((b3736 and b3737 and b3738) and (b3731 and b3732 and b3733 and b3734 and b3735)) | -
CYTBD2pp_k1: cytochrome oxidase bd (menaquinol-8: 2 protons) (periplasm)_k1 | 2 H+ [cytosol] + Menaquinol 8 [cytosol] + 0.5 O2 [cytosol] + Enzyme_GPR_123 => Enzyme_GPR_123_complex | several | - | b0978 and b0979 | -
CYTBD2pp_k1_rev: cytochrome oxidase bd (menaquinol-8: 2 protons) (periplasm)_k1 | Enzyme_GPR_123_complex => 2 H+ [cytosol] + Menaquinol 8 [cytosol] + 0.5 O2 [cytosol] + Enzyme_GPR_123 | several | - | b0978 and b0979 | -
DMSOR1pp_k1: Dimethyl sulfoxide reductase (Menaquinol 8) (periplasm)_k1 | Menaquinol 8 [cytosol] + Dimethyl sulfoxide [periplasm] + Enzyme_GPR_180 => Enzyme_GPR_180_complex | several | - | b1872 and b1873 | -
DMSOR1pp_k1_rev: Dimethyl sulfoxide reductase (Menaquinol 8) (periplasm)_k1 | Enzyme_GPR_180_complex => Menaquinol 8 [cytosol] + Dimethyl sulfoxide [periplasm] + Enzyme_GPR_180 | several | - | b1872 and b1873 | -
DMSOR2pp_k1: Dimethyl sulfoxide reductase (Demethylmenaquinol 8) (periplasm)_k1 | 2-Demethylmenaquinol 8 [cytosol] + Dimethyl sulfoxide [periplasm] + Enzyme_GPR_180 => Enzyme_GPR_180_complex | several | - | b1872 and b1873 | -
DMSOR1pp_k2: Dimethyl sulfoxide reductase (Menaquinol 8) (periplasm)_k2 | Enzyme_GPR_180_complex => Menaquinone 8 [cytosol] + Dimethyl sulfide [periplasm] + H2O [periplasm] + Enzyme_GPR_180 | several | - | b1872 and b1873 | -
FDH5pp_k1: Formate Dehydrogenase (menaquinone-8) (periplasm)_k1 | 2 H+ [cytosol] + Menaquinone 8 [cytosol] + Formate [periplasm] + Enzyme_GPR_28 => Enzyme_GPR_28_complex | several | 1.2.2.1 | (b1474 and b1475 and b1476) or (b3892 and b3893 and b3894) | -
FDH5pp_k1_rev: Formate Dehydrogenase (menaquinone-8) (periplasm)_k1 | Enzyme_GPR_28_complex => 2 H+ [cytosol] + Menaquinone 8 [cytosol] + Formate [periplasm] + Enzyme_GPR_28 | several | 1.2.2.1 | (b1474 and b1475 and b1476) or (b3892 and b3893 and b3894) | -
FDH4pp_k1: formate dehydrogenase (quinone-8) (periplasm)_k1 | 2 H+ [cytosol] + Ubiquinone-8 [cytosol] + Formate [periplasm] + Enzyme_GPR_50 => Enzyme_GPR_50_complex | several | 1.2.2.1 | (b3892 and b3893 and b3894) or (b1474 and b1475 and b1476) | -
FDH4pp_k1_rev: formate dehydrogenase (quinone-8) (periplasm)_k1 | Enzyme_GPR_50_complex => 2 H+ [cytosol] + Ubiquinone-8 [cytosol] + Formate [periplasm] + Enzyme_GPR_50 | several | 1.2.2.1 | (b3892 and b3893 and b3894) or (b1474 and b1475 and b1476) | -
FDH4pp_k2: formate dehydrogenase (quinone-8) (periplasm)_k2 | Enzyme_GPR_50_complex => Ubiquinol-8 [cytosol] + CO2 [periplasm] + H+ [periplasm] + Enzyme_GPR_50 | several | 1.2.2.1 | (b3892 and b3893 and b3894) or (b1474 and b1475 and b1476) | -
G3PD6_k1: glycerol-3-phosphate dehydrogenase (menaquinone-8)_k1 | Glycerol 3-phosphate [cytosol] + Menaquinone 8 [cytosol] + Enzyme_GPR_200 => Enzyme_GPR_200_complex | several | 1.1.99.5 | b2241 and b2242 and b2243 | -
G3PD6_k1_rev: glycerol-3-phosphate dehydrogenase (menaquinone-8)_k1 | Enzyme_GPR_200_complex => Glycerol 3-phosphate [cytosol] + Menaquinone 8 [cytosol] + Enzyme_GPR_200 | several | 1.1.99.5 | b2241 and b2242 and b2243 | -
G3PD7_k1: glycerol-3-phosphate dehydrogenase (demethylmenaquinone-8)_k1 | 2-Demethylmenaquinone 8 [cytosol] + Glycerol 3-phosphate [cytosol] + Enzyme_GPR_200 => Enzyme_GPR_200_complex | several | 1.1.99.5 | b2241 and b2242 and b2243 | -
G3PD6_k2: glycerol-3-phosphate dehydrogenase (menaquinone-8)_k2 | Enzyme_GPR_200_complex => Dihydroxyacetone phosphate [cytosol] + Menaquinol 8 [cytosol] + Enzyme_GPR_200 | several | 1.1.99.5 | b2241 and b2242 and b2243 | -
NO3R2pp_k1: Nitrate reductase (Menaquinol-8) (periplasm)_k1 | 2 H+ [cytosol] + Menaquinol 8 [cytosol] + Nitrate [cytosol] + Enzyme_GPR_27 => Enzyme_GPR_27_complex | several | - | (b1465 and b1466 and b1467 and b1468) or (b1224 and b1225 and b1226 and b1227) | -
NO3R1pp_k1_rev: Nitrate reductase (Ubiquinol-8) (periplasm)_k1 | Enzyme_GPR_27_complex => 2 H+ [cytosol] + Nitrate [cytosol] + Ubiquinol-8 [cytosol] + Enzyme_GPR_27 | several | 1.7.99.4 | (b1465 and b1466 and b1467 and b1468) or (b1224 and b1225 and b1226 and b1227) | -
NO3R1pp_k1: Nitrate reductase (Ubiquinol-8) (periplasm)_k1 | 2 H+ [cytosol] + Nitrate [cytosol] + Ubiquinol-8 [cytosol] + Enzyme_GPR_27 => Enzyme_GPR_27_complex | several | 1.7.99.4 | (b1465 and b1466 and b1467 and b1468) or (b1224 and b1225 and b1226 and b1227) | -
NO3R1pp_k2: Nitrate reductase (Ubiquinol-8) (periplasm)_k2 | Enzyme_GPR_27_complex => H2O [cytosol] + Nitrite [cytosol] + Ubiquinone-8 [cytosol] + 2 H+ [periplasm] + Enzyme_GPR_27 | several | 1.7.99.4 | (b1465 and b1466 and b1467 and b1468) or (b1224 and b1225 and b1226 and b1227) | -
NTRIR2x_k1: nitrite Reductase (NADH)_k1 | 5 H+ [cytosol] + 3 NADH [cytosol] + Nitrite [cytosol] + Enzyme_GPR_273 => Enzyme_GPR_273_complex | several | 1.7.1.15, 1.7.1.4 | b3365 and b3366 | -
NTRIR2x_k1_rev: nitrite Reductase (NADH)_k1 | Enzyme_GPR_273_complex => 5 H+ [cytosol] + 3 NADH [cytosol] + Nitrite [cytosol] + Enzyme_GPR_273 | several | 1.7.1.15, 1.7.1.4 | b3365 and b3366 | -
NTRIR2x_k2: nitrite Reductase (NADH)_k2 | Enzyme_GPR_273_complex => 2 H2O [cytosol] + 3 NAD+ [cytosol] + Ammonium [cytosol] + Enzyme_GPR_273 | several | 1.7.1.15, 1.7.1.4 | b3365 and b3366 | -
NO3R2pp_k1_rev: Nitrate reductase (Menaquinol-8) (periplasm)_k1 | Enzyme_GPR_27_complex => 2 H+ [cytosol] + Menaquinol 8 [cytosol] + Nitrate [cytosol] + Enzyme_GPR_27 | several | - | (b1465 and b1466 and b1467 and b1468) or (b1224 and b1225 and b1226 and b1227) | -
TMAOR1pp_k1: Trimethylamine N-oxide reductase (menaquinol 8) (periplasm)_k1 | Menaquinol 8 [cytosol] + H+ [periplasm] + Trimethylamine N-oxide [periplasm] + Enzyme_GPR_23 => Enzyme_GPR_23_complex | several | - | (b0996 and b0997) or (b1872 and b1873) | -
TMAOR1pp_k1_rev: Trimethylamine N-oxide reductase (menaquinol 8) (periplasm)_k1 | Enzyme_GPR_23_complex => Menaquinol 8 [cytosol] + H+ [periplasm] + Trimethylamine N-oxide [periplasm] + Enzyme_GPR_23 | several | - | (b0996 and b0997) or (b1872 and b1873) | -
TMAOR2pp_k1: Trimethylamine N-oxide reductase (demethylmenaquinol 8) (periplasm)_k1 | 2-Demethylmenaquinol 8 [cytosol] + H+ [periplasm] + Trimethylamine N-oxide [periplasm] + Enzyme_GPR_23 => Enzyme_GPR_23_complex | several | - | (b0996 and b0997) or (b1872 and b1873) | -
TMAOR1pp_k2: Trimethylamine N-oxide reductase (menaquinol 8) (periplasm)_k2 | Enzyme_GPR_23_complex => Menaquinone 8 [cytosol] + H2O [periplasm] + trimethylamine [periplasm] + Enzyme_GPR_23 | several | - | (b0996 and b0997) or (b1872 and b1873) | -
HYD2pp_k1: Hydrogenase (menaquinone8: 2 protons) (periplasm)_k1 | 2 H+ [cytosol] + H2 [cytosol] + Menaquinone 8 [cytosol] + Enzyme_GPR_21 => Enzyme_GPR_21_complex | several | 1.18.99.1 | (b0972 and b0973 and b0974) or (b2994 and b2995 and b2996 and b2997) | -
HYD2pp_k1_rev: Hydrogenase (menaquinone8: 2 protons) (periplasm)_k1 | Enzyme_GPR_21_complex => 2 H+ [cytosol] + H2 [cytosol] + Menaquinone 8 [cytosol] + Enzyme_GPR_21 | several | 1.18.99.1 | (b0972 and b0973 and b0974) or (b2994 and b2995 and b2996 and b2997) | -
HYD3pp_k1: Hydrogenase (Demethylmenaquinone-8: 2 protons) (periplasm)_k1 | 2-Demethylmenaquinone 8 [cytosol] + 2 H+ [cytosol] + H2 [cytosol] + Enzyme_GPR_21 => Enzyme_GPR_21_complex | several | 1.18.99.1 | (b0972 and b0973 and b0974) or (b2994 and b2995 and b2996 and b2997) | -
HYD2pp_k2: Hydrogenase (menaquinone8: 2 protons) (periplasm)_k2 | Enzyme_GPR_21_complex => Menaquinol 8 [cytosol] + 2 H+ [periplasm] + Enzyme_GPR_21 | several | 1.18.99.1 | (b0972 and b0973 and b0974) or (b2994 and b2995 and b2996 and b2997) | -
HYD3pp_k1_rev: Hydrogenase (Demethylmenaquinone-8: 2 protons) (periplasm)_k1 | Enzyme_GPR_21_complex => 2-Demethylmenaquinone 8 [cytosol] + 2 H+ [cytosol] + H2 [cytosol] + Enzyme_GPR_21 | several | 1.18.99.1 | (b0972 and b0973 and b0974) or (b2994 and b2995 and b2996 and b2997) | -
NADH18pp_k1: NADH dehydrogenase (demethylmenaquinone-8 & 3 protons) (periplasm)_k1 | 2-Demethylmenaquinone 8 [cytosol] + 4 H+ [cytosol] + NADH [cytosol] + Enzyme_GPR_201 => Enzyme_GPR_201_complex | several | 1.6.5.3 | b2276 and b2277 and b2278 and b2279 and b2280 and b2281 and b2282 and b2283 and b2284 and b2285 and b2286 and b2287 and b2288 | -
NADH16pp_k1_rev: NADH dehydrogenase (ubiquinone-8 & 3 protons) (periplasm)_k1 | Enzyme_GPR_201_complex => 4 H+ [cytosol] + NADH [cytosol] + Ubiquinone-8 [cytosol] + Enzyme_GPR_201 | several | 1.6.5.3 | b2276 and b2277 and b2278 and b2279 and b2280 and b2281 and b2282 and b2283 and b2284 and b2285 and b2286 and b2287 and b2288 | -
NADH16pp_k1: NADH dehydrogenase (ubiquinone-8 & 3 protons) (periplasm)_k1 | 4 H+ [cytosol] + NADH [cytosol] + Ubiquinone-8 [cytosol] + Enzyme_GPR_201 => Enzyme_GPR_201_complex | several | 1.6.5.3 | b2276 and b2277 and b2278 and b2279 and b2280 and b2281 and b2282 and b2283 and b2284 and b2285 and b2286 and b2287 and b2288 | -
NADH16pp_k2: NADH dehydrogenase (ubiquinone-8 & 3 protons) (periplasm)_k2 | Enzyme_GPR_201_complex => NAD+ [cytosol] + Ubiquinol-8 [cytosol] + 3 H+ [periplasm] + Enzyme_GPR_201 | several | 1.6.5.3 | b2276 and b2277 and b2278 and b2279 and b2280 and b2281 and b2282 and b2283 and b2284 and b2285 and b2286 and b2287 and b2288 | -
NADH17pp_k1: NADH dehydrogenase (menaquinone-8 & 3 protons) (periplasm)_k1 | 4 H+ [cytosol] + Menaquinone 8 [cytosol] + NADH [cytosol] + Enzyme_GPR_201 => Enzyme_GPR_201_complex | several | 1.6.5.3 | b2276 and b2277 and b2278 and b2279 and b2280 and b2281 and b2282 and b2283 and b2284 and b2285 and b2286 and b2287 and b2288 | -
NADH17pp_k1_rev: NADH dehydrogenase (menaquinone-8 & 3 protons) (periplasm)_k1 | Enzyme_GPR_201_complex => 4 H+ [cytosol] + Menaquinone 8 [cytosol] + NADH [cytosol] + Enzyme_GPR_201 | several | 1.6.5.3 | b2276 and b2277 and b2278 and b2279 and b2280 and b2281 and b2282 and b2283 and b2284 and b2285 and b2286 and b2287 and b2288 | -
L-LACD3_k1: L-Lactate dehydrogenase (menaquinone)_k1 | L-Lactate [cytosol] + Menaquinone 8 [cytosol] + Enzyme_GPR_289 => Enzyme_GPR_289_complex | several | 1.1.2.3 | b3605 or (b0306 and b0307 and b0308) | -
L-LACD2_k1_rev: L-Lactate dehydrogenase (ubiquinone)_k1 | Enzyme_GPR_289_complex => L-Lactate [cytosol] + Ubiquinone-8 [cytosol] + Enzyme_GPR_289 | several | 1.1.2.3 | b3605 or (b0306 and b0307 and b0308) | -
L-LACD2_k1: L-Lactate dehydrogenase (ubiquinone)_k1 | L-Lactate [cytosol] + Ubiquinone-8 [cytosol] + Enzyme_GPR_289 => Enzyme_GPR_289_complex | several | 1.1.2.3 | b3605 or (b0306 and b0307 and b0308) | -
L-LACD2_k2: L-Lactate dehydrogenase (ubiquinone)_k2 | Enzyme_GPR_289_complex => Pyruvate [cytosol] + Ubiquinol-8 [cytosol] + Enzyme_GPR_289 | several | 1.1.2.3 | b3605 or (b0306 and b0307 and b0308) | -
POX_k1: pyruvate oxidase_k1 | H2O [cytosol] + Pyruvate [cytosol] + Ubiquinone-8 [cytosol] + Enzyme_GPR_915 => Enzyme_GPR_915_complex | several | 1.2.2.2 | b0871 | -
POX_k1_rev: pyruvate oxidase_k1 | Enzyme_GPR_915_complex => H2O [cytosol] + Pyruvate [cytosol] + Ubiquinone-8 [cytosol] + Enzyme_GPR_915 | several | 1.2.2.2 | b0871 | -
POX_k2: pyruvate oxidase_k2 | Enzyme_GPR_915_complex => Acetate [cytosol] + CO2 [cytosol] + Ubiquinol-8 [cytosol] + Enzyme_GPR_915 | several | 1.2.2.2 | b0871 | -
L-LACD3_k1_rev: L-Lactate dehydrogenase (menaquinone)_k1 | Enzyme_GPR_289_complex => L-Lactate [cytosol] + Menaquinone 8 [cytosol] + Enzyme_GPR_289 | several | 1.1.2.3 | b3605 or (b0306 and b0307 and b0308) | -
NADH10_k1: NADH dehydrogenase (menaquinone-8 & 0 protons)_k1 | H+ [cytosol] + Menaquinone 8 [cytosol] + NADH [cytosol] + Enzyme_GPR_946 => Enzyme_GPR_946_complex | several | 1.6.5.3 | b1109 | -
NADH10_k1_rev: NADH dehydrogenase (menaquinone-8 & 0 protons)_k1 | Enzyme_GPR_946_complex => H+ [cytosol] + Menaquinone 8 [cytosol] + NADH [cytosol] + Enzyme_GPR_946 | several | 1.6.5.3 | b1109 | -
NADH5_k1: NADH dehydrogenase (ubiquinone-8 )_k1 | H+ [cytosol] + NADH [cytosol] + Ubiquinone-8 [cytosol] + Enzyme_GPR_946 => Enzyme_GPR_946_complex | several | 1.6.5.3 | b1109 | -
NADH10_k2: NADH dehydrogenase (menaquinone-8 & 0 protons)_k2 | Enzyme_GPR_946_complex => Menaquinol 8 [cytosol] + NAD+ [cytosol] + Enzyme_GPR_946 | several | 1.6.5.3 | b1109 | -
NADH9_k1: NADH dehydrogenase (demethylmenaquinone-8 & 0 protons)_k1 | 2-Demethylmenaquinone 8 [cytosol] + H+ [cytosol] + NADH [cytosol] + Enzyme_GPR_946 => Enzyme_GPR_946_complex | several | 1.6.5.3 | b1109 | -
NADH5_k1_rev: NADH dehydrogenase (ubiquinone-8 )_k1 | Enzyme_GPR_946_complex => H+ [cytosol] + NADH [cytosol] + Ubiquinone-8 [cytosol] + Enzyme_GPR_946 | several | 1.6.5.3 | b1109 | -
NADH5_k2: NADH dehydrogenase (ubiquinone-8 )_k2 | Enzyme_GPR_946_complex => NAD+ [cytosol] + Ubiquinol-8 [cytosol] + Enzyme_GPR_946 | several | 1.6.5.3 | b1109 | -
NADH9_k1_rev: NADH dehydrogenase (demethylmenaquinone-8 & 0 protons)_k1 | Enzyme_GPR_946_complex => 2-Demethylmenaquinone 8 [cytosol] + H+ [cytosol] + NADH [cytosol] + Enzyme_GPR_946 | several | 1.6.5.3 | b1109 | -
NADPHQR4_k1: NADPH Quinone Reductase (2-Demethylmenaquinone-8)_k1 | 2-Demethylmenaquinone 8 [cytosol] + H+ [cytosol] + NADPH [cytosol] + Enzyme_GPR_1160 => Enzyme_GPR_1160_complex | several | 1.6.99.6 | b3028 | -
NADPHQR2_k1_rev: NADPH Quinone Reductase (Ubiquinone-8)_k1 | Enzyme_GPR_1160_complex => H+ [cytosol] + NADPH [cytosol] + Ubiquinone-8 [cytosol] + Enzyme_GPR_1160 | several | 1.6.99.6 | b3028 | -
NADPHQR2_k1: NADPH Quinone Reductase (Ubiquinone-8)_k1 | H+ [cytosol] + NADPH [cytosol] + Ubiquinone-8 [cytosol] + Enzyme_GPR_1160 => Enzyme_GPR_1160_complex | several | 1.6.99.6 | b3028 | -
NADPHQR2_k2: NADPH Quinone Reductase (Ubiquinone-8)_k2 | Enzyme_GPR_1160_complex => NADP+ [cytosol] + Ubiquinol-8 [cytosol] + Enzyme_GPR_1160 | several | 1.6.99.6 | b3028 | -
NADPHQR3_k1: NADPH Quinone Reductase (Menaquinone-8)_k1 | H+ [cytosol] + Menaquinone 8 [cytosol] + NADPH [cytosol] + Enzyme_GPR_1160 => Enzyme_GPR_1160_complex | several | 1.6.99.6 | b3028 | -
NADPHQR3_k1_rev: NADPH Quinone Reductase (Menaquinone-8)_k1 | Enzyme_GPR_1160_complex => H+ [cytosol] + Menaquinone 8 [cytosol] + NADPH [cytosol] + Enzyme_GPR_1160 | several | 1.6.99.6 | b3028 | -
NADPHQR3_k2: NADPH Quinone Reductase (Menaquinone-8)_k2 | Enzyme_GPR_1160_complex => Menaquinol 8 [cytosol] + NADP+ [cytosol] + Enzyme_GPR_1160 | several | 1.6.99.6 | b3028 | -
NADPHQR4_k1_rev: NADPH Quinone Reductase (2-Demethylmenaquinone-8)_k1 | Enzyme_GPR_1160_complex => 2-Demethylmenaquinone 8 [cytosol] + H+ [cytosol] + NADPH [cytosol] + Enzyme_GPR_1160 | several | 1.6.99.6 | b3028 | -
NADPHQR4_k2: NADPH Quinone Reductase (2-Demethylmenaquinone-8)_k2 | Enzyme_GPR_1160_complex => 2-Demethylmenaquinol 8 [cytosol] + NADP+ [cytosol] + Enzyme_GPR_1160 | several | 1.6.99.6 | b3028 | -
NADH9_k2: NADH dehydrogenase (demethylmenaquinone-8 & 0 protons)_k2 | Enzyme_GPR_946_complex => 2-Demethylmenaquinol 8 [cytosol] + NAD+ [cytosol] + Enzyme_GPR_946 | several | 1.6.5.3 | b1109 | -
L-LACD3_k2: L-Lactate dehydrogenase (menaquinone)_k2 | Enzyme_GPR_289_complex => Menaquinol 8 [cytosol] + Pyruvate [cytosol] + Enzyme_GPR_289 | several | 1.1.2.3 | b3605 or (b0306 and b0307 and b0308) | -
NADH17pp_k2: NADH dehydrogenase (menaquinone-8 & 3 protons) (periplasm)_k2 | Enzyme_GPR_201_complex => Menaquinol 8 [cytosol] + NAD+ [cytosol] + 3 H+ [periplasm] + Enzyme_GPR_201 | several | 1.6.5.3 | b2276 and b2277 and b2278 and b2279 and b2280 and b2281 and b2282 and b2283 and b2284 and b2285 and b2286 and b2287 and b2288 | -
NADH18pp_k1_rev: NADH dehydrogenase (demethylmenaquinone-8 & 3 protons) (periplasm)_k1 | Enzyme_GPR_201_complex => 2-Demethylmenaquinone 8 [cytosol] + 4 H+ [cytosol] + NADH [cytosol] + Enzyme_GPR_201 | several | 1.6.5.3 | b2276 and b2277 and b2278 and b2279 and b2280 and b2281 and b2282 and b2283 and b2284 and b2285 and b2286 and b2287 and b2288 | -
NADH18pp_k2: NADH dehydrogenase (demethylmenaquinone-8 & 3 protons) (periplasm)_k2 | Enzyme_GPR_201_complex => 2-Demethylmenaquinol 8 [cytosol] + NAD+ [cytosol] + 3 H+ [periplasm] + Enzyme_GPR_201 | several | 1.6.5.3 | b2276 and b2277 and b2278 and b2279 and b2280 and b2281 and b2282 and b2283 and b2284 and b2285 and b2286 and b2287 and b2288 | -
HYD1pp_k1: hydrogenase (ubiquinone-8: 2 protons) (periplasm)_k1 | 2 H+ [cytosol] + H2 [cytosol] + Ubiquinone-8 [cytosol] + Enzyme_GPR_20 => Enzyme_GPR_20_complex | several | 1.18.99.1 | (b0972 and b0973 and b0974) or (b2994 and b2995 and b2996 and b2997) or (b2719 and b2720 and b2721 and b2722 and b2723 and b2724) | -
HYD1pp_k1_rev: hydrogenase (ubiquinone-8: 2 protons) (periplasm)_k1 | Enzyme_GPR_20_complex => 2 H+ [cytosol] + H2 [cytosol] + Ubiquinone-8 [cytosol] + Enzyme_GPR_20 | several | 1.18.99.1 | (b0972 and b0973 and b0974) or (b2994 and b2995 and b2996 and b2997) or (b2719 and b2720 and b2721 and b2722 and b2723 and b2724) | -
HYD1pp_k2: hydrogenase (ubiquinone-8: 2 protons) (periplasm)_k2 | Enzyme_GPR_20_complex => Ubiquinol-8 [cytosol] + 2 H+ [periplasm] + Enzyme_GPR_20 | several | 1.18.99.1 | (b0972 and b0973 and b0974) or (b2994 and b2995 and b2996 and b2997) or (b2719 and b2720 and b2721 and b2722 and b2723 and b2724) | -
HYD3pp_k2: Hydrogenase (Demethylmenaquinone-8: 2 protons) (periplasm)_k2 | Enzyme_GPR_21_complex => 2-Demethylmenaquinol 8 [cytosol] + 2 H+ [periplasm] + Enzyme_GPR_21 | several | 1.18.99.1 | (b0972 and b0973 and b0974) or (b2994 and b2995 and b2996 and b2997) | -
TMAOR2pp_k1_rev: Trimethylamine N-oxide reductase (demethylmenaquinol 8) (periplasm)_k1 | Enzyme_GPR_23_complex => 2-Demethylmenaquinol 8 [cytosol] + H+ [periplasm] + Trimethylamine N-oxide [periplasm] + Enzyme_GPR_23 | several | - | (b0996 and b0997) or (b1872 and b1873) | -
TMAOR2pp_k2: Trimethylamine N-oxide reductase (demethylmenaquinol 8) (periplasm)_k2 | Enzyme_GPR_23_complex => 2-Demethylmenaquinone 8 [cytosol] + H2O [periplasm] + trimethylamine [periplasm] + Enzyme_GPR_23 | several | - | (b0996 and b0997) or (b1872 and b1873) | -
NO3R2pp_k2: Nitrate reductase (Menaquinol-8) (periplasm)_k2 | Enzyme_GPR_27_complex => H2O [cytosol] + Menaquinone 8 [cytosol] + Nitrite [cytosol] + 2 H+ [periplasm] + Enzyme_GPR_27 | several | - | (b1465 and b1466 and b1467 and b1468) or (b1224 and b1225 and b1226 and b1227) | -
G3PD7_k1_rev: glycerol-3-phosphate dehydrogenase (demethylmenaquinone-8)_k1 | Enzyme_GPR_200_complex => 2-Demethylmenaquinone 8 [cytosol] + Glycerol 3-phosphate [cytosol] + Enzyme_GPR_200 | several | 1.1.99.5 | b2241 and b2242 and b2243 | -
G3PD5_k1: glycerol-3-phosphate dehydrogenase (ubiquinone-8)_k1 | Glycerol 3-phosphate [cytosol] + Ubiquinone-8 [cytosol] + Enzyme_GPR_34 => Enzyme_GPR_34_complex | several | 1.1.99.5 | (b2241 and b2242 and b2243) or b3426 | -
G3PD5_k1_rev: glycerol-3-phosphate dehydrogenase (ubiquinone-8)_k1 | Enzyme_GPR_34_complex => Glycerol 3-phosphate [cytosol] + Ubiquinone-8 [cytosol] + Enzyme_GPR_34 | several | 1.1.99.5 | (b2241 and b2242 and b2243) or b3426 | -
G3PD5_k2: glycerol-3-phosphate dehydrogenase (ubiquinone-8)_k2 | Enzyme_GPR_34_complex => Dihydroxyacetone phosphate [cytosol] + Ubiquinol-8 [cytosol] + Enzyme_GPR_34 | several | 1.1.99.5 | (b2241 and b2242 and b2243) or b3426 | -
G3PD7_k2: glycerol-3-phosphate dehydrogenase (demethylmenaquinone-8)_k2 | Enzyme_GPR_200_complex => 2-Demethylmenaquinol 8 [cytosol] + Dihydroxyacetone phosphate [cytosol] + Enzyme_GPR_200 | several | 1.1.99.5 | b2241 and b2242 and b2243 | -
FDH5pp_k2: Formate Dehydrogenase (menaquinone-8) (periplasm)_k2 | Enzyme_GPR_28_complex => Menaquinol 8 [cytosol] + CO2 [periplasm] + H+ [periplasm] + Enzyme_GPR_28 | several | 1.2.2.1 | (b1474 and b1475 and b1476) or (b3892 and b3893 and b3894) | -
DMSOR2pp_k1_rev: Dimethyl sulfoxide reductase (Demethylmenaquinol 8) (periplasm)_k1 | Enzyme_GPR_180_complex => 2-Demethylmenaquinol 8 [cytosol] + Dimethyl sulfoxide [periplasm] + Enzyme_GPR_180 | several | - | b1872 and b1873 | -
DMSOR2pp_k2: Dimethyl sulfoxide reductase (Demethylmenaquinol 8) (periplasm)_k2 | Enzyme_GPR_180_complex => 2-Demethylmenaquinone 8 [cytosol] + Dimethyl sulfide [periplasm] + H2O [periplasm] + Enzyme_GPR_180 | several | - | b1872 and b1873 | -
CYTBD2pp_k2: cytochrome oxidase bd (menaquinol-8: 2 protons) (periplasm)_k2 | Enzyme_GPR_123_complex => H2O [cytosol] + Menaquinone 8 [cytosol] + 2 H+ [periplasm] + Enzyme_GPR_123 | several | - | b0978 and b0979 | -
CYTBDpp_k1: cytochrome oxidase bd (ubiquinol-8: 2 protons) (periplasm)_k1 | 2 H+ [cytosol] + 0.5 O2 [cytosol] + Ubiquinol-8 [cytosol] + Enzyme_GPR_22 => Enzyme_GPR_22_complex | several | - | (b0978 and b0979) or (b0733 and b0734) | -
CYTBDpp_k1_rev: cytochrome oxidase bd (ubiquinol-8: 2 protons) (periplasm)_k1 | Enzyme_GPR_22_complex => 2 H+ [cytosol] + 0.5 O2 [cytosol] + Ubiquinol-8 [cytosol] + Enzyme_GPR_22 | several | - | (b0978 and b0979) or (b0733 and b0734) | -
CYTBDpp_k2: cytochrome oxidase bd (ubiquinol-8: 2 protons) (periplasm)_k2 | Enzyme_GPR_22_complex => H2O [cytosol] + Ubiquinone-8 [cytosol] + 2 H+ [periplasm] + Enzyme_GPR_22 | several | - | (b0978 and b0979) or (b0733 and b0734) | -
CYTBO3_4pp_k1: cytochrome oxidase bo3 (ubiquinol-8: 4 protons) (periplasm)_k1 | 4 H+ [cytosol] + 0.5 O2 [cytosol] + Ubiquinol-8 [cytosol] + Enzyme_GPR_88 => Enzyme_GPR_88_complex | several | - | b0429 and b0430 and b0431 and b0432 | -
CYTBO3_4pp_k1_rev: cytochrome oxidase bo3 (ubiquinol-8: 4 protons) (periplasm)_k1 | Enzyme_GPR_88_complex => 4 H+ [cytosol] + 0.5 O2 [cytosol] + Ubiquinol-8 [cytosol] + Enzyme_GPR_88 | several | - | b0429 and b0430 and b0431 and b0432 | -
CYTBO3_4pp_k2: cytochrome oxidase bo3 (ubiquinol-8: 4 protons) (periplasm)_k2 | Enzyme_GPR_88_complex => H2O [cytosol] + Ubiquinone-8 [cytosol] + 4 H+ [periplasm] + Enzyme_GPR_88 | several | - | b0429 and b0430 and b0431 and b0432 | -
GLCDpp_k1: Glucose dehydrogenase (ubiquinone-8 as acceptor) (periplasm)_k1 | Ubiquinone-8 [cytosol] + D-Glucose [periplasm] + H2O [periplasm] + Enzyme_GPR_68 => Enzyme_GPR_68_complex | several | - | b0124 or b0837 | -
GLCDpp_k1_rev: Glucose dehydrogenase (ubiquinone-8 as acceptor) (periplasm)_k1 | Enzyme_GPR_68_complex => Ubiquinone-8 [cytosol] + D-Glucose [periplasm] + H2O [periplasm] + Enzyme_GPR_68 | several | - | b0124 or b0837 | -
GLCDpp_k2: Glucose dehydrogenase (ubiquinone-8 as acceptor) (periplasm)_k2 | Enzyme_GPR_68_complex => Ubiquinol-8 [cytosol] + D-Gluconate [periplasm] + H+ [periplasm] + Enzyme_GPR_68 | several | - | b0124 or b0837 | -
LDH_D2_k1: D-lactate dehydrogenase_k1 | D-Lactate [cytosol] + Ubiquinone-8 [cytosol] + Enzyme_GPR_1049 => Enzyme_GPR_1049_complex | several | 1.1.2.4 | b2133 | -
LDH_D2_k1_rev: D-lactate dehydrogenase_k1 | Enzyme_GPR_1049_complex => D-Lactate [cytosol] + Ubiquinone-8 [cytosol] + Enzyme_GPR_1049 | several | 1.1.2.4 | b2133 | -
LDH_D2_k2: D-lactate dehydrogenase_k2 | Enzyme_GPR_1049_complex => Pyruvate [cytosol] + Ubiquinol-8 [cytosol] + Enzyme_GPR_1049 | several | 1.1.2.4 | b2133 | -
NADTRHD_k1: NAD transhydrogenase_k1 | NAD+ [cytosol] + NADPH [cytosol] + Enzyme_GPR_314 => Enzyme_GPR_314_complex | several | 1.6.1.1, 1.6.1.2, 1.6.1.3 | b3962 or (b1602 and b1603) | -
NADTRHD_k1_rev: NAD transhydrogenase_k1 | Enzyme_GPR_314_complex => NAD+ [cytosol] + NADPH [cytosol] + Enzyme_GPR_314 | several | 1.6.1.1, 1.6.1.2, 1.6.1.3 | b3962 or (b1602 and b1603) | -
NADTRHD_k2: NAD transhydrogenase_k2 | Enzyme_GPR_314_complex => NADH [cytosol] + NADP+ [cytosol] + Enzyme_GPR_314 | several | 1.6.1.1, 1.6.1.2, 1.6.1.3 | b3962 or (b1602 and b1603) | -
PPK2r_k1: polyphosphate kinase_k1 | ATP [cytosol] + Diphosphate [cytosol] + Enzyme_GPR_1098 => Enzyme_GPR_1098_complex | several | 2.7.4.1 | b2501 | -
PPK2r_k1_rev: polyphosphate kinase_k1 | Enzyme_GPR_1098_complex => ATP [cytosol] + Diphosphate [cytosol] + Enzyme_GPR_1098 | several | 2.7.4.1 | b2501 | -
PPK2r_k2_rev: polyphosphate kinase_k2 | ADP [cytosol] + Inorganic triphosphate [cytosol] + Enzyme_GPR_1098 => Enzyme_GPR_1098_complex | several | 2.7.4.1 | b2501 | -
PPK2r_k2: polyphosphate kinase_k2 | Enzyme_GPR_1098_complex => ADP [cytosol] + Inorganic triphosphate [cytosol] + Enzyme_GPR_1098 | several | 2.7.4.1 | b2501 | -
PPKr_k1: polyphosphate kinase_k1 | ATP [cytosol] + Phosphate [cytosol] + Enzyme_GPR_1098 => Enzyme_GPR_1098_complex | several | 2.7.4.1 | b2501 | -
PPKr_k1_rev: polyphosphate kinase_k1 | Enzyme_GPR_1098_complex => ATP [cytosol] + Phosphate [cytosol] + Enzyme_GPR_1098 | several | 2.7.4.1 | b2501 | -
PPKr_k2_rev: polyphosphate kinase_k2 | ADP [cytosol] + Diphosphate [cytosol] + Enzyme_GPR_1098 => Enzyme_GPR_1098_complex | several | 2.7.4.1 | b2501 | -
PPKr_k2: polyphosphate kinase_k2 | Enzyme_GPR_1098_complex => ADP [cytosol] + Diphosphate [cytosol] + Enzyme_GPR_1098 | several | 2.7.4.1 | b2501 | -
SUCDi_k1: succinate dehydrogenase (irreversible)_k1 | Ubiquinone-8 [cytosol] + Succinate [cytosol] + Enzyme_GPR_101 => Enzyme_GPR_101_complex | several | 1.3.99.1 | b0721 and b0722 and b0723 and b0724 | -
SUCDi_k1_rev: succinate dehydrogenase (irreversible)_k1 | Enzyme_GPR_101_complex => Ubiquinone-8 [cytosol] + Succinate [cytosol] + Enzyme_GPR_101 | several | 1.3.99.1 | b0721 and b0722 and b0723 and b0724 | -
SUCDi_k2: succinate dehydrogenase (irreversible)_k2 | Enzyme_GPR_101_complex => Fumarate [cytosol] + Ubiquinol-8 [cytosol] + Enzyme_GPR_101 | several | 1.3.99.1 | b0721 and b0722 and b0723 and b0724 | -
THD2pp_k1: NAD(P) transhydrogenase (periplasm)_k1 | NADH [cytosol] + NADP+ [cytosol] + 2 H+ [periplasm] + Enzyme_GPR_159 => Enzyme_GPR_159_complex | several | 1.6.1.1 | b1602 and b1603 | -
THD2pp_k1_rev: NAD(P) transhydrogenase (periplasm)_k1 | Enzyme_GPR_159_complex => NADH [cytosol] + NADP+ [cytosol] + 2 H+ [periplasm] + Enzyme_GPR_159 | several | 1.6.1.1 | b1602 and b1603 | -
THD2pp_k2: NAD(P) transhydrogenase (periplasm)_k2 | Enzyme_GPR_159_complex => 2 H+ [cytosol] + NAD+ [cytosol] + NADPH [cytosol] + Enzyme_GPR_159 | several | 1.6.1.1 | b1602 and b1603 | -
TRDR_k1: thioredoxin reductase (NADPH)_k1 | H+ [cytosol] + NADPH [cytosol] + Oxidized thioredoxin [cytosol] + Enzyme_GPR_49 => Enzyme_GPR_49_complex | several | 1.8.1.9 | (b3781 and b0888) or (b0888 and b2582) | -
TRDR_k1_rev: thioredoxin reductase (NADPH)_k1 | Enzyme_GPR_49_complex => H+ [cytosol] + NADPH [cytosol] + Oxidized thioredoxin [cytosol] + Enzyme_GPR_49 | several | 1.8.1.9 | (b3781 and b0888) or (b0888 and b2582) | -
TRDR_k2: thioredoxin reductase (NADPH)_k2 | Enzyme_GPR_49_complex => NADP+ [cytosol] + Reduced thioredoxin [cytosol] + Enzyme_GPR_49 | several | 1.8.1.9 | (b3781 and b0888) or (b0888 and b2582) | -